One subsystem of GCA_900106755.1 (dienerlab/2026_strain_course), a genome-scale metabolic model of an organism or community that the file does not name: 11 reactions and 5 genes.

1. alpha-D-Glucose 1-phosphate 1,6-phosphomutase, EC 5.4.2.2
   Glucose-1-phosphate <=> D-glucose-6-phosphate  (cytosol)
   Genes: FNNN01000015_1_60

2. D-glucose-6-phosphate aldose-ketose-isomerase, EC 5.3.1.9
   D-glucose-6-phosphate <=> D-fructose-6-phosphate  (cytosol)
   Genes: FNNN01000001_1_104 or FNNN01000008_1_145 or FNNN01000033_1_36

3. beta-D-Glucose 6-phosphate ketol-isomerase, EC 5.3.1.9
   beta-D-Glucose 6-phosphate <=> D-fructose-6-phosphate  (cytosol)
   Genes: FNNN01000001_1_104 or FNNN01000008_1_145 or FNNN01000033_1_36

4. alpha-D-Glucose 6-phosphate ketol-isomerase, EC 5.3.1.9
   D-glucose-6-phosphate <=> beta-D-Glucose 6-phosphate  (cytosol)
   Genes: FNNN01000001_1_104 or FNNN01000008_1_145 or FNNN01000033_1_36

5. alpha-D-glucose 1,6-phosphomutase, EC 5.4.2.2
   Glucose-1-phosphate <=> beta-D-Glucose 6-phosphate  (cytosol)
   Genes: FNNN01000015_1_60

6. D-Ribose 1,5-phosphomutase, EC 5.4.2.2
   Ribose 1-phosphate <=> ribose-5-phosphate  (cytosol)
   Genes: FNNN01000015_1_60

7. alpha-D-Hexose 1-phosphate 1,6-phosphomutase, EC 5.4.2.2
   alpha-D-Hexose 1-phosphate <=> alpha-D-Hexose 6-phosphate  (cytosol)
   Genes: FNNN01000015_1_60

8. 1,4-alpha-glucan branching enzyme (glycogen -> bglycogen), EC 2.4.1.18
   branching glycogen => Glycogen  (cytosol)
   Genes: FNNN01000031_1_8

9. 1,4-alpha-glucan branching enzyme, EC 2.4.1.18
   Amylose <=> Glycogen  (cytosol)
   Genes: FNNN01000031_1_8

10. D-Ribose 1,5-phosphomutase, EC 5.4.2.2
   Ribose 1-phosphate <=> alpha-D-Ribose 5-phosphate  (cytosol)
   Genes: FNNN01000015_1_60

11. alpha-D-Glucose 6-phosphate ketol-isomerase, EC 5.3.1.9
   6-O-phosphonato-alpha-D-glucopyranose <=> 6-O-phosphonato-beta-D-fructofuranose  (cytosol)
   Genes: FNNN01000001_1_104 or FNNN01000008_1_145 or FNNN01000033_1_36

Genes: FNNN01000001_1_104, FNNN01000008_1_145, FNNN01000033_1_36, FNNN01000015_1_60, FNNN01000031_1_8

Subsystem: starch biosynthesis